Fatty acid degradation - Helicobacter pylori F16
KEGG pathway hef00071
Organism: Helicobacter pylori F16 (Prokaryotes > Bacteria > Campylobacterota > Helicobacter)
Projected from a reference pathway through KEGG orthologs, so not all of it need apply to this organism.
Class: Metabolism > Lipid metabolism

## Reactions
* 3-Oxohexanoyl-CoA <=> Butanoyl-CoA + Acetyl-CoA. Acetyl-CoA + Butanoyl-CoA <=> CoA + 3-Oxohexanoyl-CoA (R01177, EC 2.3.1.9). Catalysed by acetyl-CoA C-acetyltransferase: thl (HPF16_0702).
* Acetoacetyl-CoA <=> Acetyl-CoA. 2 Acetyl-CoA <=> CoA + Acetoacetyl-CoA (R00238, EC 2.3.1.9). Catalysed by acetyl-CoA C-acetyltransferase: thl.
